One subsystem of Path2Models BMID000000142169, a genome-scale metabolic model of Corynebacterium ulcerans 0102: 2 reactions and 1 gene.
The model assigns no subsystems; reactions are grouped by the KEGG pathway of their KEGG reaction, so a group may be only a fragment of its pathway. Arrows are two-way because the pipeline did not curate directions.

1. retinol:NAD+ oxidoreductase, EC 1.1.1.1, 1.1.1.105
   H(+) + NADH(2-) + retinal ⇌ all-trans-retinol + NAD(+)  (intracellular)
   Genes: CULC0102_2114

2. retinol: NADP+ oxidoreductase, EC 1.1.1.-, 1.1.1.105, 1.1.1.300
   H(+) + retinal + NADPH ⇌ all-trans-retinol + NADP(+)  (intracellular)
   Genes: CULC0102_2114

Subsystem: Retinol metabolism